4 hydroxyphenylacetate catabolism in an organism or community that the file does not name
Subsystem of DSM27147_S345.asm1 (Gibbons-Lab/2023_cdiff_venturelli), a genome-scale metabolic model of an organism or community that the file does not name. It holds 5 reactions and 1 gene.
The model file names no subsystems; reactions are grouped by the subsystem or pathway that their identifiers have in BiGG, VMH, KEGG or MetaCyc, so a group may be only a fragment of its pathway.

1. 4 hydroxyphenylacetate 3 monooxygenase FADH2, EC 1.14.14.9
   4-Hydroxyphenylacetate + FADH2 + O2 => 3-4-Dihydroxyphenylacetate + FAD + H2O  (cytosol)

2. 3 4 dihydroxyphenylacetate 2 3 dioxygenase, EC 1.13.11.15
   3-4-Dihydroxyphenylacetate + O2 => 2-Hydroxy-5-carboxymethylmuconate-Semialdehyde + H+  (cytosol)

3. 4 carboxy 2 hydroxymuconate 6 semialdehyde dehydrogenase, EC 1.1.1.312, 1.2.1.60
   2-Hydroxy-5-carboxymethylmuconate-Semialdehyde + H2O + NAD+ => 5-Carboxymethyl-2-hydroxymuconate + 2 H+ + NADH  (cytosol)

4. 5 carboxymethyl 2 hydroxymuconate delta isomerase, EC 5.3.3.10
   5-Carboxymethyl-2-hydroxymuconate => 5-Carboxy-2-oxohept-3-enedioate  (cytosol)

5. 5 carboxy 2 oxohept 3 enedioate decarboxylation
   5-Carboxy-2-oxohept-3-enedioate + H+ => 2-Hydroxyhepta-2-4-dienedioate + CO2  (cytosol)
   Genes: DSM27147_S345_k141_54_35